One subsystem of all_models_refined (auz107/DS_Lab), a genome-scale metabolic model of Escherichia coli W: 297 reactions and 222 genes (part 2 of 2).

reaction | equation | compartment | EC | gene rule | PMID
3 3 hydroxyphenyl propionate transport via proton symport reversible periplasm | H+ [periplasm] + 3 3 hydroxy phenyl propionate [periplasm] ⇌ H+ [cytosol] + 3 3 hydroxy phenyl propionate [cytosol] | several | - | ECW_m0431 | -
Hypoxanthine transport periplasm | Hypoxanthine [periplasm] ⇌ Hypoxanthine [cytosol] | several | - | - | -
L idonate transport via proton symport reversible periplasm | H+ [periplasm] + L Idonate [periplasm] ⇌ H+ [cytosol] + L Idonate [cytosol] | several | 3.6.3 | ECW_m4625 | -
L isoleucine transport via ABC system periplasm | H2O [cytosol] + L Isoleucine [periplasm] + ATP [cytosol] → ADP [cytosol] + Phosphate [cytosol] + H+ [cytosol] + L Isoleucine [cytosol] | several | - | ECW_m3713 and ECW_m3714 and ECW_m3716 and ECW_m3721 and ECW_m3715 | -
L isoleucine reversible transport via proton symport periplasm | H+ [periplasm] + L Isoleucine [periplasm] ⇌ H+ [cytosol] + L Isoleucine [cytosol] | several | - | ECW_m0470 | -
Namyo inositol symporter periplasm | Sodium [periplasm] + myo Inositol [periplasm] → Sodium [cytosol] + myo Inositol [cytosol] | several | - | ECW_m3979 | -
inosine transport in via proton symport periplasm | H+ [periplasm] + Inosine [periplasm] → H+ [cytosol] + Inosine [cytosol] | several | - | ECW_m3222 | -
isethionate transport via ABC system periplasm | H2O [cytosol] + Isethionic acid [periplasm] + ATP [cytosol] → ADP [cytosol] + Phosphate [cytosol] + H+ [cytosol] + Isethionic acid [cytosol] | several | - | (ECW_m0439 and ECW_m0440 and ECW_m0441) or (ECW_m1046 and ECW_m1043 and ECW_m1044) | -
KDO 2 lipid IV A transport via ABC system periplasm | H2O [cytosol] + KDO 2 lipid IV A [cytosol] + ATP [cytosol] → ADP [cytosol] + Phosphate [cytosol] + H+ [cytosol] + KDO 2 lipid IV A [periplasm] | several | - | ECW_m1024 | -
L leucine transport via ABC system periplasm | H2O [cytosol] + L Leucine [periplasm] + ATP [cytosol] → ADP [cytosol] + Phosphate [cytosol] + H+ [cytosol] + L Leucine [cytosol] | several | - | (ECW_m3713 and ECW_m3714 and ECW_m3716 and ECW_m3721 and ECW_m3715) or (ECW_m3713 and ECW_m3714 and ECW_m3716 and ECW_m3717 and ECW_m3715) | -
L leucine reversible transport via proton symport periplasm | H+ [periplasm] + L Leucine [periplasm] ⇌ H+ [cytosol] + L Leucine [cytosol] | several | - | ECW_m0470 | -
L Lyxose transport via proton symport periplasm | L Lyxose [periplasm] + H+ [periplasm] → L Lyxose [cytosol] + H+ [cytosol] | several | - | ECW_m4216 | -
L lactate reversible transport via proton symport periplasm | H+ [periplasm] + L Lactate [periplasm] ⇌ H+ [cytosol] + L Lactate [cytosol] | several | - | ECW_m3882 or ECW_m3240 | -
D Malate transport via proton symport 2 H periplasm | 2 H+ [periplasm] + D Malate [periplasm] → 2 H+ [cytosol] + D Malate [cytosol] | several | - | ECW_m3791 | -
maltohexaose transport via ABC system periplasm | H2O [cytosol] + Maltohexaose [periplasm] + ATP [cytosol] → ADP [cytosol] + Phosphate [cytosol] + H+ [cytosol] + Maltohexaose [cytosol] | several | - | ECW_m4397 and ECW_m4396 and ECW_m4395 and ECW_m4399 | -
maltopentaose transport via ABC system periplasm | H2O [cytosol] + Maltopentaose [periplasm] + ATP [cytosol] → ADP [cytosol] + Phosphate [cytosol] + H+ [cytosol] + Maltopentaose [cytosol] | several | - | ECW_m4397 and ECW_m4396 and ECW_m4395 and ECW_m4399 | -
Maltotriose transport via ABC system periplasm | H2O [cytosol] + Maltotriose [periplasm] + ATP [cytosol] → ADP [cytosol] + Phosphate [cytosol] + H+ [cytosol] + Maltotriose [cytosol] | several | 3.6.3 | ECW_m4397 and ECW_m4396 and ECW_m4395 and ECW_m4399 | -
maltotetraose transport via ABC system periplasm | H2O [cytosol] + Maltotetraose [periplasm] + ATP [cytosol] → ADP [cytosol] + Phosphate [cytosol] + H+ [cytosol] + Maltotetraose [cytosol] | several | 3.6.3 | ECW_m4397 and ECW_m4396 and ECW_m4395 and ECW_m4399 | -
maltose transport via ABC system periplasm | H2O [cytosol] + Maltose [periplasm] + ATP [cytosol] → ADP [cytosol] + Phosphate [cytosol] + H+ [cytosol] + Maltose [cytosol] | several | 3.6.3.19 | ECW_m4397 and ECW_m4396 and ECW_m4395 and ECW_m4399 | -
maltose transport via PEPPyr PTS periplasm | Phosphoenolpyruvate [cytosol] + Maltose [periplasm] → Maltose 6' phosphate [cytosol] + Pyruvate [cytosol] | several | - | ECW_m2646 and ECW_m1787 and ECW_m2644 and ECW_m2645 | -
Malate transport via proton symport 2 H periplasm | L Malate [periplasm] + 2 H+ [periplasm] → L Malate [cytosol] + 2 H+ [cytosol] | several | - | ECW_m3791 | -
Malate transport via proton symport 3 H periplasm | L Malate [periplasm] + 3 H+ [periplasm] → L Malate [cytosol] + 3 H+ [cytosol] | several | - | ECW_m4483 or ECW_m4499 | -
Mannose 6 phosphate transport via phosphate antiport periplasm | 2 Phosphate [cytosol] + D Mannose 6 phosphate [periplasm] → 2 Phosphate [periplasm] + D Mannose 6 phosphate [cytosol] | several | - | ECW_m3964 | -
2 O alpha mannosyl D glycerate transport via PEPPyr PTS periplasm | Phosphoenolpyruvate [cytosol] + 2 alpha D Mannosyl D glycerate [periplasm] → 2 alpha D Mannosyl 6 phosphate D glycerate [cytosol] + Pyruvate [cytosol] | several | - | ECW_m0785 and ECW_m2644 and ECW_m2645 | -
D mannose transport via PEPPyr PTS periplasm | D Mannose [periplasm] + Phosphoenolpyruvate [cytosol] → D Mannose 6 phosphate [cytosol] + Pyruvate [cytosol] | several | - | ECW_m1987 and ECW_m1988 and ECW_m1989 and ECW_m2644 and ECW_m2645 | -
D methionine transport via ABC system periplasm | H2O [cytosol] + ATP [cytosol] + D Methionine [periplasm] → ADP [cytosol] + Phosphate [cytosol] + H+ [cytosol] + D Methionine [cytosol] | several | - | ECW_m0195 and ECW_m0196 and ECW_m0194 | -
L methionine S oxide transport via ABC system periplasm | H2O + ATP → ADP + Phosphate + H+ | cytosol | - | - | -
L methionine R oxide transport via ABC system periplasm | H2O + ATP → ADP + Phosphate + H+ | cytosol | - | - | -
L methionine transport via ABC system periplasm | H2O [cytosol] + L Methionine [periplasm] + ATP [cytosol] → ADP [cytosol] + Phosphate [cytosol] + H+ [cytosol] + L Methionine [cytosol] | several | - | ECW_m0195 and ECW_m0196 and ECW_m0194 | -
mannitol transport via PEPPyr PTS periplasm | Phosphoenolpyruvate [cytosol] + D Mannitol [periplasm] → D Mannitol 1 phosphate [cytosol] + Pyruvate [cytosol] | several | - | ECW_m3875 and ECW_m2644 and ECW_m2645 | -
manganese Mn2 transport in via proton symport periplasm | H+ [periplasm] + Mn2+ [periplasm] → H+ [cytosol] + Mn2+ [cytosol] | several | - | ECW_m2624 | -
methanesulfonate transport via ABC system periplasm | H2O [cytosol] + methanesulfonate [periplasm] + ATP [cytosol] → ADP [cytosol] + Phosphate [cytosol] + H+ [cytosol] + methanesulfonate [cytosol] | several | - | ECW_m1046 and ECW_m1043 and ECW_m1044 | -
Nicotinic acid uptake periplasm | Nicotinate [periplasm] → Nicotinate [cytosol] | several | - | - | -
NMN permease periplasm | NMN [periplasm] → NMN [cytosol] | several | - | ECW_m0806 | -
NMN transport via NMN glycohydrolase periplasm | H2O [cytosol] + NMN [periplasm] → H+ [cytosol] + alpha D Ribose 5 phosphate [cytosol] + Nicotinamide [cytosol] | several | 3.2.2.14 | - | -
Orotate transport via proton symport 2 H periplasm | 2 H+ [periplasm] + Orotate [periplasm] → 2 H+ [cytosol] + Orotate [cytosol] | several | - | ECW_m3791 | -
phosphatidate transport via ABC system n C120 periplasm | H2O [cytosol] + 1 2 didodecanoyl sn glycerol 3 phosphate [cytosol] + ATP [cytosol] → ADP [cytosol] + Phosphate [cytosol] + H+ [cytosol] + 1 2 didodecanoyl sn glycerol 3 phosphate [periplasm] | several | - | ECW_m1024 | -
phosphatidate transport via ABC system n C140 periplasm | H2O [cytosol] + 1 2 ditetradecanoyl sn glycerol 3 phosphate [cytosol] + ATP [cytosol] → ADP [cytosol] + Phosphate [cytosol] + H+ [cytosol] + 1 2 ditetradecanoyl sn glycerol 3 phosphate [periplasm] | several | - | ECW_m1024 | -
phosphatidate transport via ABC system n C141 periplasm | H2O [cytosol] + 1 2 ditetradec 7 enoyl sn glycerol 3 phosphate [cytosol] + ATP [cytosol] → ADP [cytosol] + Phosphate [cytosol] + H+ [cytosol] + 1 2 ditetradec 7 enoyl sn glycerol 3 phosphate [periplasm] | several | - | ECW_m1024 | -
phosphatidate transport via ABC system n C160 periplasm | H2O [cytosol] + 1 2 dihexadecanoyl sn glycerol 3 phosphate [cytosol] + ATP [cytosol] → ADP [cytosol] + Phosphate [cytosol] + H+ [cytosol] + 1 2 dihexadecanoyl sn glycerol 3 phosphate [periplasm] | several | - | ECW_m1024 | -
phosphatidate transport via ABC system n C161 periplasm | H2O [cytosol] + 1 2 dihexadec 9 enoyl sn glycerol 3 phosphate [cytosol] + ATP [cytosol] → ADP [cytosol] + Phosphate [cytosol] + H+ [cytosol] + 1 2 dihexadec 9 enoyl sn glycerol 3 phosphate [periplasm] | several | - | ECW_m1024 | -
phosphatidate transport via ABC system n C180 periplasm | H2O [cytosol] + 1 2 dioctadecanoyl sn glycerol 3 phosphate [cytosol] + ATP [cytosol] → ADP [cytosol] + Phosphate [cytosol] + H+ [cytosol] + 1 2 dioctadecanoyl sn glycerol 3 phosphate [periplasm] | several | - | ECW_m1024 | -
phosphatidate transport via ABC system n C181 periplasm | H2O [cytosol] + 1 2 dioctadec 11 enoyl sn glycerol 3 phosphate [cytosol] + ATP [cytosol] → ADP [cytosol] + Phosphate [cytosol] + H+ [cytosol] + 1 2 dioctadec 11 enoyl sn glycerol 3 phosphate [periplasm] | several | - | ECW_m1024 | -
phenylacetaldehyde reversible transport via proton symport periplasm | H+ [periplasm] + Phenylacetaldehyde [periplasm] ⇌ H+ [cytosol] + Phenylacetaldehyde [cytosol] | several | - | - | -
phosphatidylethanolamine transport via ABC system n C120 periplasm | H2O [cytosol] + ATP [cytosol] + phosphatidylethanolamine didodecanoyl n C12 0 [cytosol] → ADP [cytosol] + Phosphate [cytosol] + H+ [cytosol] + phosphatidylethanolamine didodecanoyl n C12 0 [periplasm] | several | - | ECW_m1024 | -
phosphatidylethanolamine transport via ABC system n C140 periplasm | H2O [cytosol] + ATP [cytosol] + phosphatidylethanolamine ditetradecanoyl n C14 0 [cytosol] → ADP [cytosol] + Phosphate [cytosol] + H+ [cytosol] + phosphatidylethanolamine ditetradecanoyl n C14 0 [periplasm] | several | - | ECW_m1024 | -
phosphatidylethanolamine transport via ABC system n C141 periplasm | H2O [cytosol] + phosphatidylethanolamine ditetradec 7 enoyl n C14 1 [cytosol] + ATP [cytosol] → ADP [cytosol] + Phosphate [cytosol] + H+ [cytosol] + phosphatidylethanolamine ditetradec 7 enoyl n C14 1 [periplasm] | several | - | ECW_m1024 | -
phosphatidylethanolamine transport via ABC system n C160 periplasm | phosphatidylethanolamine dihexadecanoyl n C16 0 [cytosol] + H2O [cytosol] + ATP [cytosol] → ADP [cytosol] + phosphatidylethanolamine dihexadecanoyl n C16 0 [periplasm] + Phosphate [cytosol] + H+ [cytosol] | several | - | ECW_m1024 | -
phosphatidylethanolamine transport via ABC system n C161 periplasm | H2O [cytosol] + phosphatidylethanolamine dihexadec 9enoyl n C16 1 [cytosol] + ATP [cytosol] → ADP [cytosol] + Phosphate [cytosol] + H+ [cytosol] + phosphatidylethanolamine dihexadec 9enoyl n C16 1 [periplasm] | several | - | ECW_m1024 | -
phosphatidylethanolamine transport via ABC system n C180 periplasm | H2O [cytosol] + ATP [cytosol] + phosphatidylethanolamine dioctadecanoyl n C18 0 [cytosol] → ADP [cytosol] + Phosphate [cytosol] + H+ [cytosol] + phosphatidylethanolamine dioctadecanoyl n C18 0 [periplasm] | several | - | ECW_m1024 | -
phosphatidylethanolamine transport via ABC system n C181 periplasm | H2O [cytosol] + phosphatidylethanolamine dioctadec 11 enoyl n C18 1 [cytosol] + ATP [cytosol] → ADP [cytosol] + Phosphate [cytosol] + H+ [cytosol] + phosphatidylethanolamine dioctadec 11 enoyl n C18 1 [periplasm] | several | - | ECW_m1024 | -
phosphatidylglycerol transport via ABC system n C120 periplasm | Phosphatidylglycerol didodecanoyl n C12 0 [cytosol] + H2O [cytosol] + ATP [cytosol] → ADP [cytosol] + Phosphatidylglycerol didodecanoyl n C12 0 [periplasm] + Phosphate [cytosol] + H+ [cytosol] | several | - | ECW_m1024 | -
phosphatidylglycerol transport via ABC system n C140 periplasm | H2O [cytosol] + Phosphatidylglycerol ditetradecanoyl n C14 0 [cytosol] + ATP [cytosol] → ADP [cytosol] + Phosphate [cytosol] + H+ [cytosol] + Phosphatidylglycerol ditetradecanoyl n C14 0 [periplasm] | several | - | ECW_m1024 | -
phosphatidylglycerol transport via ABC system n C141 periplasm | H2O [cytosol] + Phosphatidylglycerol ditetradec 7 enoyl n C14 1 [cytosol] + ATP [cytosol] → ADP [cytosol] + Phosphate [cytosol] + H+ [cytosol] + Phosphatidylglycerol ditetradec 7 enoyl n C14 1 [periplasm] | several | - | ECW_m1024 | -
phosphatidylglycerol transport via ABC system n C160 periplasm | H2O [cytosol] + Phosphatidylglycerol dihexadecanoyl n C16 0 [cytosol] + ATP [cytosol] → ADP [cytosol] + Phosphate [cytosol] + H+ [cytosol] + Phosphatidylglycerol dihexadecanoyl n C16 0 [periplasm] | several | - | ECW_m1024 | -
phosphatidylglycerol transport via ABC system n C161 periplasm | Phosphatidylglycerol dihexadec 9 enoyl n C16 1 [cytosol] + H2O [cytosol] + ATP [cytosol] → Phosphatidylglycerol dihexadec 9 enoyl n C16 1 [periplasm] + ADP [cytosol] + Phosphate [cytosol] + H+ [cytosol] | several | - | ECW_m1024 | -
phosphatidylglycerol transport via ABC system n C180 periplasm | H2O [cytosol] + Phosphatidylglycerol dioctadecanoyl n C18 0 [cytosol] + ATP [cytosol] → ADP [cytosol] + Phosphate [cytosol] + H+ [cytosol] + Phosphatidylglycerol dioctadecanoyl n C18 0 [periplasm] | several | - | ECW_m1024 | -
phosphatidylglycerol transport via ABC system n C181 periplasm | H2O [cytosol] + Phosphatidylglycerol dioctadec 11 enoyl n C18 1 [cytosol] + ATP [cytosol] → ADP [cytosol] + Phosphate [cytosol] + H+ [cytosol] + Phosphatidylglycerol dioctadec 11 enoyl n C18 1 [periplasm] | several | - | ECW_m1024 | -
phosphatidylglycerophosphate transport via ABC system n C120 periplasm | H2O [cytosol] + Phosphatidylglycerophosphate didodecanoyl n C12 0 [cytosol] + ATP [cytosol] → ADP [cytosol] + Phosphate [cytosol] + H+ [cytosol] + Phosphatidylglycerophosphate didodecanoyl n C12 0 [periplasm] | several | - | ECW_m1024 | -
phosphatidylglycerophosphate transport via ABC system n C140 periplasm | H2O [cytosol] + ATP [cytosol] + Phosphatidylglycerophosphate ditetradecanoyl n C14 0 [cytosol] → ADP [cytosol] + Phosphate [cytosol] + H+ [cytosol] + Phosphatidylglycerophosphate ditetradecanoyl n C14 0 [periplasm] | several | - | ECW_m1024 | -
phosphatidylglycerophosphate transport via ABC system n C141 periplasm | H2O [cytosol] + Phosphatidylglycerophosphate ditetradec 7 enoyl n C14 1 [cytosol] + ATP [cytosol] → ADP [cytosol] + Phosphate [cytosol] + H+ [cytosol] + Phosphatidylglycerophosphate ditetradec 7 enoyl n C14 1 [periplasm] | several | - | ECW_m1024 | -
phosphatidylglycerophosphate transport via ABC system n C160 periplasm | H2O [cytosol] + Phosphatidylglycerophosphate dihexadecanoyl n C16 0 [cytosol] + ATP [cytosol] → ADP [cytosol] + Phosphate [cytosol] + H+ [cytosol] + Phosphatidylglycerophosphate dihexadecanoyl n C16 0 [periplasm] | several | - | ECW_m1024 | -
phosphatidylglycerophosphate transport via ABC system n C161 periplasm | H2O [cytosol] + Phosphatidylglycerophosphate dihexadec 9 enoyl n C16 1 [cytosol] + ATP [cytosol] → ADP [cytosol] + Phosphate [cytosol] + H+ [cytosol] + Phosphatidylglycerophosphate dihexadec 9 enoyl n C16 1 [periplasm] | several | - | ECW_m1024 | -
phosphatidylglycerophosphate transport via ABC system n C180 periplasm | H2O [cytosol] + ATP [cytosol] + Phosphatidylglycerophosphate dioctadecanoyl n C18 0 [cytosol] → ADP [cytosol] + Phosphate [cytosol] + H+ [cytosol] + Phosphatidylglycerophosphate dioctadecanoyl n C18 0 [periplasm] | several | - | ECW_m1024 | -
phosphatidylglycerophosphate transport via ABC system n C181 periplasm | H2O [cytosol] + Phosphatidylglycerophosphate dioctadec 11 enoyl n C18 1 [cytosol] + ATP [cytosol] → ADP [cytosol] + Phosphate [cytosol] + H+ [cytosol] + Phosphatidylglycerophosphate dioctadec 11 enoyl n C18 1 [periplasm] | several | - | ECW_m1024 | -
protoheme transport via ABC system periplasm | H2O [cytosol] + ATP [cytosol] + Protoheme [cytosol] → ADP [cytosol] + Phosphate [cytosol] + H+ [cytosol] + Protoheme [periplasm] | several | 3.6.3.41 | ECW_m2401 and ECW_m2400 and ECW_m2399 | -
L phenylalanine reversible transport via proton symport periplasm | H+ [periplasm] + L Phenylalanine [periplasm] ⇌ H+ [cytosol] + L Phenylalanine [cytosol] | several | - | ECW_m0628 or ECW_m0109 | -
Pantothenate sodium symporter periplasm | Sodium [periplasm] + R Pantothenate [periplasm] → Sodium [cytosol] + R Pantothenate [cytosol] | several | - | ECW_m3524 | -
propanal transport via channel periplasm | Propanal [cytosol] ⇌ Propanal [periplasm] | several | - | - | -
NaPropionate symporter periplasm | Sodium [periplasm] + Propionate n C3 0 [periplasm] → Sodium [cytosol] + Propionate n C3 0 [cytosol] | several | - | ECW_m1126 | -
3 phenylpropionate transport via proton symport reversible periplasm | H+ [periplasm] + Phenylpropanoate [periplasm] ⇌ H+ [cytosol] + Phenylpropanoate [cytosol] | several | - | ECW_m2762 | -
L Prolinylglycine Pro Gly transport via ABC system periplasm | H2O [cytosol] + L Prolinylglycine [periplasm] + ATP [cytosol] → ADP [cytosol] + Phosphate [cytosol] + H+ [cytosol] + L Prolinylglycine [cytosol] | several | - | ECW_m3810 and ECW_m3809 and ECW_m3808 and ECW_m3807 and ECW_m3806 | -
L proline transport via ABC system periplasm | H2O [cytosol] + L Proline [periplasm] + ATP [cytosol] → ADP [cytosol] + Phosphate [cytosol] + H+ [cytosol] + L Proline [cytosol] | several | - | ECW_m2874 and ECW_m2875 and ECW_m2876 | -
L proline reversible transport via proton symport periplasm | H+ [periplasm] + L Proline [periplasm] ⇌ H+ [cytosol] + L Proline [cytosol] | several | - | ECW_m4471 | -
NaProline L symporter periplasm | Sodium [periplasm] + L Proline [periplasm] → Sodium [cytosol] + L Proline [cytosol] | several | - | ECW_m1126 | -
psicoselysine transport via proton symport periplasm | H+ [periplasm] + psicoselysine [periplasm] → H+ [cytosol] + psicoselysine [cytosol] | several | - | ECW_m3626 | -
putrescine transport via ABC system periplasm | H2O [cytosol] + Putrescine [periplasm] + ATP [cytosol] → ADP [cytosol] + Phosphate [cytosol] + H+ [cytosol] + Putrescine [cytosol] | several | 3.6.3.31 | (ECW_m1568 and ECW_m1569 and ECW_m1570 and ECW_m1571) or (ECW_m0962 and ECW_m0963 and ECW_m0964 and ECW_m0965) or (ECW_m1234 and ECW_m1233 and ECW_m1232 and ECW_m1231) | -
putrescineornithine antiporter periplasm | Ornithine [cytosol] + Putrescine [periplasm] ⇌ Putrescine [cytosol] + Ornithine [periplasm] | several | - | ECW_m0742 | -
arginineornithine antiporter periplasm | L Arginine [periplasm] + Ornithine [cytosol] ⇌ L Arginine [cytosol] + Ornithine [periplasm] | several | - | ECW_m1770 | -
Arginineagmatine antiport periplasm | L Arginine [periplasm] + Agmatine [cytosol] ⇌ L Arginine [cytosol] + Agmatine [periplasm] | several | - | ECW_m4475 | -
L arginine transport out via proton antiport cytoplasm to periplasm | H+ [periplasm] + L Arginine [cytosol] → H+ [cytosol] + L Arginine [periplasm] | several | - | ECW_m3178 | -
L arginine transport via ABC system periplasm | H2O [cytosol] + L Arginine [periplasm] + ATP [cytosol] → ADP [cytosol] + Phosphate [cytosol] + H+ [cytosol] + L Arginine [cytosol] | several | 3.6.3.21 | (ECW_m2499 and ECW_m2496 and ECW_m2495 and ECW_m2497) or (ECW_m0971 and ECW_m0968 and ECW_m0969 and ECW_m0972 and ECW_m0970) | -
ornithine transport via ABC system periplasm | H2O [cytosol] + Ornithine [periplasm] + ATP [cytosol] → ADP [cytosol] + Phosphate [cytosol] + H+ [cytosol] + Ornithine [cytosol] | several | 3.6.3.21 | ECW_m2499 and ECW_m2496 and ECW_m2495 and ECW_m2497 | -
putrescine transport in via proton symport | H+ [periplasm] + Putrescine [periplasm] → H+ [cytosol] + Putrescine [cytosol] | several | - | ECW_m1392 or ECW_m0742 | -
D ribose transport via ABC system periplasm | H2O [cytosol] + D Ribose [periplasm] + ATP [cytosol] → ADP [cytosol] + Phosphate [cytosol] + H+ [cytosol] + D Ribose [cytosol] | several | 3.6.3.17 | ECW_m4592 and ECW_m4589 and ECW_m4590 and ECW_m4591 | -
L rhamnose transport via proton symport periplasm | H+ [periplasm] + L Rhamnose [periplasm] → H+ [cytosol] + L Rhamnose [cytosol] | several | - | ECW_m4216 | -
D sorbitol transport via PEPPyr PTS periplasm | D Sorbitol [periplasm] + Phosphoenolpyruvate [cytosol] → D Sorbitol 6 phosphate [cytosol] + Pyruvate [cytosol] | several | - | ECW_m2644 and ECW_m2645 and ECW_m2901 and ECW_m2903 and ECW_m2902 | -
L serine reversible transport via proton symport periplasm | H+ [periplasm] + L Serine [periplasm] ⇌ H+ [cytosol] + L Serine [cytosol] | several | - | ECW_m3006 or ECW_m3385 | -
L serine via sodium symport periplasm | L Serine [periplasm] + Sodium [periplasm] → L Serine [cytosol] + Sodium [cytosol] | several | - | ECW_m3356 | -
shikimate transport in via proton symport periplasm | H+ [periplasm] + Shikimate [periplasm] → H+ [cytosol] + Shikimate [cytosol] | several | - | ECW_m2153 | -
spermidine transport via ABC system periplasm | H2O [cytosol] + ATP [cytosol] + Spermidine [periplasm] → ADP [cytosol] + Phosphate [cytosol] + H+ [cytosol] + Spermidine [cytosol] | several | 3.6.3.31 | (ECW_m1234 and ECW_m1233 and ECW_m1232 and ECW_m1231) or (ECW_m1568 and ECW_m1569 and ECW_m1570 and ECW_m1571) | -
sucrose transport via PEPPyr periplasm | Sucrose [periplasm] + Phosphoenolpyruvate [cytosol] → Sucrose 6 phosphate [cytosol] + Pyruvate [cytosol] | several | - | ECW_m2646 and ECW_m2657 and ECW_m2644 and ECW_m2645 | -
sulfoacetate transport via ABC system periplasm | H2O [cytosol] + sulfoacetate [periplasm] + ATP [cytosol] → ADP [cytosol] + Phosphate [cytosol] + H+ [cytosol] + sulfoacetate [cytosol] | several | - | ECW_m1046 and ECW_m1043 and ECW_m1044 | -
taurine transport via ABC system periplasm | H2O [cytosol] + Taurine [periplasm] + ATP [cytosol] → ADP [cytosol] + Phosphate [cytosol] + H+ [cytosol] + Taurine [cytosol] | several | 3.6.3.36 | ECW_m0439 and ECW_m0440 and ECW_m0441 | -
thioldisulfide reductase DsbC | protein disulfide isomerase II oxidized [periplasm] + fused thiol disulfide interchange protein reduced [cytosol] → fused thiol disulfide interchange protein oxidized [cytosol] + protein disulfide isomerase II reduced [periplasm] | several | - | ECW_m3146 and ECW_m4497 | -
thioldisulfide reductase DsbG | periplasmic disulfide isomerase/thiol disulphide oxidase oxidized [periplasm] + fused thiol disulfide interchange protein reduced [cytosol] → fused thiol disulfide interchange protein oxidized [cytosol] + periplasmic disulfide isomerase/thiol disulphide oxidase reduced [periplasm] | several | - | ECW_m4497 and ECW_m0660 | -
thymidine transport in via proton symport periplasm | Thymidine [periplasm] + H+ [periplasm] → Thymidine [cytosol] + H+ [cytosol] | several | - | ECW_m3222 or ECW_m2625 | -
thiamine transport via ABC system periplasm | Thiamin [periplasm] + H2O [cytosol] + ATP [cytosol] → ADP [cytosol] + Thiamin [cytosol] + Phosphate [cytosol] + H+ [cytosol] | several | - | ECW_m0066 and ECW_m0065 and ECW_m0064 | -
thymine transport out via proton antiport periplasm | Thymine [cytosol] + H+ [periplasm] → Thymine [periplasm] + H+ [cytosol] | several | - | - | -
trehalose transport via PEPPyr PTS periplasm | Phosphoenolpyruvate [cytosol] + Trehalose [periplasm] → alpha alpha' Trehalose 6 phosphate [cytosol] + Pyruvate [cytosol] | several | 2.7.1.69 | ECW_m2646 and ECW_m2644 and ECW_m2645 and ECW_m4601 | -
L tryptophan reversible transport via proton symport periplasm | H+ [periplasm] + L Tryptophan [periplasm] ⇌ H+ [cytosol] + L Tryptophan [cytosol] | several | - | ECW_m0109 or ECW_m3431 or ECW_m4008 | -
L tyrosine reversible transport via proton symport periplasm | L Tyrosine [periplasm] + H+ [periplasm] ⇌ L Tyrosine [cytosol] + H+ [cytosol] | several | - | ECW_m2081 or ECW_m0109 or ECW_m0628 | -
uracil transport in via proton symport periplasm | H+ [periplasm] + Uracil [periplasm] → H+ [cytosol] + Uracil [cytosol] | several | - | ECW_m2720 | -
uracil transport in via proton symport reversible periplasm | H+ [periplasm] + Uracil [periplasm] ⇌ H+ [cytosol] + Uracil [cytosol] | several | - | ECW_m1116 | -
Urea transport via facilitate diffusion periplasm | Urea [periplasm] ⇌ Urea [cytosol] | several | - | ECW_m4279 | -
uridine transport in via proton symport periplasm | H+ [periplasm] + Uridine [periplasm] → H+ [cytosol] + Uridine [cytosol] | several | - | ECW_m3222 or ECW_m2625 | -
L valine transport via ABC system periplasm | L Valine [periplasm] + H2O [cytosol] + ATP [cytosol] → ADP [cytosol] + L Valine [cytosol] + Phosphate [cytosol] + H+ [cytosol] | several | - | ECW_m3713 and ECW_m3714 and ECW_m3716 and ECW_m3721 and ECW_m3715 | -
L valine reversible transport via proton symport periplasm | L Valine [periplasm] + H+ [periplasm] ⇌ L Valine [cytosol] + H+ [cytosol] | several | - | ECW_m0470 | -
xanthine transport in via proton symport periplasm | H+ [periplasm] + Xanthine [periplasm] → H+ [cytosol] + Xanthine [cytosol] | several | - | ECW_m3931 | -
xanthine reversible transport periplasm | Xanthine [periplasm] ⇌ Xanthine [cytosol] | several | - | - | -
L xylulose transport in via proton symport periplasm | H+ [periplasm] + L Xylulose [periplasm] → H+ [cytosol] + L Xylulose [cytosol] | several | - | ECW_m3851 and ECW_m3852 and ECW_m3853 | -
D xylose transport via ABC system periplasm | H2O [cytosol] + D Xylose [periplasm] + ATP [cytosol] → ADP [cytosol] + Phosphate [cytosol] + H+ [cytosol] + D Xylose [cytosol] | several | - | ECW_m3840 and ECW_m3841 and ECW_m3842 | -
D xylose transport in via proton symport periplasm | H+ [periplasm] + D Xylose [periplasm] → H+ [cytosol] + D Xylose [cytosol] | several | - | ECW_m4394 | -
cellobiose transport via PEPPyr periplasm | Phosphoenolpyruvate [cytosol] + Cellobiose [periplasm] → Cellobiose 6 phosphate [cytosol] + Pyruvate [cytosol] | several | - | ECW_m1664 and ECW_m1665 and ECW_m1666 | -
Salicin transport via PEPPyr periplasm | Phosphoenolpyruvate [cytosol] + Salicin [periplasm] → Salicin 6 phosphate [cytosol] + Pyruvate [cytosol] | several | - | ECW_m1664 and ECW_m1665 and ECW_m1666 | -
L arabinose transport via ABC system periplasm | H2O [cytosol] + L Arabinose [periplasm] + ATP [cytosol] → ADP [cytosol] + Phosphate [cytosol] + H+ [cytosol] + L Arabinose [cytosol] | several | 3.6.3.17 | ECW_m2075 and ECW_m2074 and ECW_m2073 | -
L arabinose transport via proton symport periplasm | H+ [periplasm] + L Arabinose [periplasm] ⇌ H+ [cytosol] + L Arabinose [cytosol] | several | - | ECW_m3086 | -
L arabinose transport via proton antiport periplasm | H+ [periplasm] + L Arabinose [cytosol] → H+ [cytosol] + L Arabinose [periplasm] | several | - | ECW_m1657 | -
LysineCadaverine antiporter periplasm | H+ [periplasm] + 1 5 Diaminopentane [cytosol] + L Lysine [periplasm] → H+ [cytosol] + L Lysine [cytosol] + 1 5 Diaminopentane [periplasm] | several | - | ECW_m4493 | -
L lysine transport out via proton antiport cytoplasm to periplasm | H+ [periplasm] + L Lysine [cytosol] → H+ [cytosol] + L Lysine [periplasm] | several | - | ECW_m3178 | -
L lysine transport via ABC system periplasm | H2O [cytosol] + L Lysine [periplasm] + ATP [cytosol] → ADP [cytosol] + Phosphate [cytosol] + H+ [cytosol] + L Lysine [cytosol] | several | 3.6.3.21 | ECW_m2499 and ECW_m2496 and ECW_m2495 and ECW_m2497 | -
L lysine transport in via proton symport periplasm | H+ [periplasm] + L Lysine [periplasm] → H+ [cytosol] + L Lysine [cytosol] | several | - | ECW_m2357 | -
D carnitine transport via ABC system periplasm | H2O [cytosol] + D Carnitine [periplasm] + ATP [cytosol] → ADP [cytosol] + Phosphate [cytosol] + D Carnitine [cytosol] + H+ [cytosol] | several | - | ECW_m2874 and ECW_m2875 and ECW_m2876 | -
D carnitine outward transport H antiport | H+ [periplasm] + D Carnitine [periplasm] ⇌ D Carnitine [cytosol] + H+ [cytosol] | several | - | ECW_m4471 | -
L carnitineD carnitine antiporter periplasm | D Carnitine [cytosol] + L Carnitine [periplasm] → L Carnitine [cytosol] + D Carnitine [periplasm] | several | - | ECW_m0040 | -
L cysteine export via ABC system cytoplasm to periplasm | H2O [cytosol] + L Cysteine [cytosol] + ATP [cytosol] → ADP [cytosol] + Phosphate [cytosol] + H+ [cytosol] + L Cysteine [periplasm] | several | 3.6.3.21 | ECW_m0996 and ECW_m0997 | -
L cysteine uptake via ABC system periplasm | H2O [cytosol] + L Cysteine [periplasm] + ATP [cytosol] → ADP [cytosol] + Phosphate [cytosol] + H+ [cytosol] + L Cysteine [cytosol] | several | 3.6.3.21 | - | -
L cysteine export via facilitated transport | L Cysteine [cytosol] → L Cysteine [periplasm] | several | - | ECW_m2807 or ECW_m1668 | -
formate transport via proton symport uptake only periplasm | H+ [periplasm] + Formate [periplasm] → H+ [cytosol] + Formate [cytosol] | several | - | ECW_m1014 or ECW_m2715 | -
formate transport via diffusion cytoplasm to periplasm | Formate [cytosol] → Formate [periplasm] | several | - | ECW_m1014 or ECW_m2715 | -
glutathione export via ABC system cytoplasm to periplasm | Reduced glutathione [cytosol] + H2O [cytosol] + ATP [cytosol] → ADP [cytosol] + Phosphate [cytosol] + Reduced glutathione [periplasm] + H+ [cytosol] | several | - | ECW_m0996 and ECW_m0997 | -
Reduced glutathione via ABC system periplasm | Reduced glutathione [periplasm] + H2O [cytosol] + ATP [cytosol] → ADP [cytosol] + Phosphate [cytosol] + Reduced glutathione [cytosol] + H+ [cytosol] | several | - | ECW_m0887 and ECW_m0888 and ECW_m0889 and ECW_m0890 | -
Indole transport via proton symport irreversible periplasm | H+ [cytosol] + Indole [cytosol] → H+ [periplasm] + Indole [periplasm] | several | - | ECW_m3531 and ECW_m3532 | -
Indole transport via proton symport reversible periplasm | H+ [periplasm] + Indole [periplasm] ⇌ H+ [cytosol] + Indole [cytosol] | several | - | ECW_m3431 | -
Lactose transport via proton aniport periplasm | H+ [periplasm] + Lactose [cytosol] → H+ [cytosol] + Lactose [periplasm] | several | - | ECW_m2371 or ECW_m0070 or ECW_m1657 | -
Lactose transport via proton symport periplasm | H+ [periplasm] + Lactose [periplasm] ⇌ H+ [cytosol] + Lactose [cytosol] | several | - | ECW_m0421 | -
melibiose transport in via symport periplasm | H+ [periplasm] + Melibiose [periplasm] → H+ [cytosol] + Melibiose [cytosol] | several | - | ECW_m4480 | -
melibiose transport in via antiport periplasm | H+ [periplasm] + Melibiose [cytosol] → H+ [cytosol] + Melibiose [periplasm] | several | - | ECW_m1657 | -
L threonine transport via ABC system periplasm | H2O [cytosol] + L Threonine [periplasm] + ATP [cytosol] → ADP [cytosol] + Phosphate [cytosol] + H+ [cytosol] + L Threonine [cytosol] | several | - | ECW_m3713 and ECW_m3714 and ECW_m3716 and ECW_m3721 and ECW_m3715 | -
L threonine efflux transport via proton antiport periplasm | H+ [periplasm] + L Threonine [cytosol] → H+ [cytosol] + L Threonine [periplasm] | several | - | ECW_m0869 or ECW_m4125 | -
L threonine reversible transport via proton symport periplasm | H+ [periplasm] + L Threonine [periplasm] ⇌ H+ [cytosol] + L Threonine [cytosol] | several | - | ECW_m3385 | -
L threonine via sodium symport periplasm | Sodium [periplasm] + L Threonine [periplasm] → Sodium [cytosol] + L Threonine [cytosol] | several | - | ECW_m3356 | -

Subsystem: Transport Inner Membrane